One subsystem of AGORA2 Blautia nov ERR1022302, a genome-scale metabolic model of Blautia nov ERR1022302, version 2.01: 11 reactions and 11 genes.

1. ATP phosphoribosyltransferase, EC 2.4.2.17
   ATP + 5-Phospho-alpha-D-ribose 1-diphosphate -> Diphosphate + 1-(5-Phosphoribosyl)-ATP  (cytosol)
   Genes: ERR1022302.contigs.RAST.CDS.838 or (ERR1022302.contigs.RAST.CDS.837 and unknown gene)

2. phosphoribosyl-ATP pyrophosphatase, EC 3.6.1.31
   H2O + 1-(5-Phosphoribosyl)-ATP -> H+ + Diphosphate + 1-(5-Phosphoribosyl)-AMP  (cytosol)
   Genes: ERR1022302.contigs.RAST.CDS.841 and ERR1022302.contigs.RAST.CDS.841

3. phosphoribosyl-AMP cyclohydrolase, EC 3.5.4.19
   H2O + 1-(5-Phosphoribosyl)-AMP -> 1-(5-Phosphoribosyl)-5-[(5-phosphoribosylamino)methylideneamino]imidazole-4-carboxamide  (cytosol)
   Genes: ERR1022302.contigs.RAST.CDS.841 and ERR1022302.contigs.RAST.CDS.841

4. 1-(5-phosphoribosyl)-5-[(5-phosphoribosylamino)methylideneamino)imidazole-4-carboxamide isomerase, EC 5.3.1.16
   1-(5-Phosphoribosyl)-5-[(5-phosphoribosylamino)methylideneamino]imidazole-4-carboxamide <-> 5-[(5-phospho-1-deoxyribulos-1-ylamino)methylideneamino]-1-(5-phosphoribosyl)imidazole-4-carboxamide  (cytosol)
   Genes: ERR1022302.contigs.RAST.CDS.2295 or ERR1022302.contigs.RAST.CDS.841

5. Imidazole-glycerol-3-phosphate synthase, EC 2.4.2.-
   L-glutamine + 5-[(5-phospho-1-deoxyribulos-1-ylamino)methylideneamino]-1-(5-phosphoribosyl)imidazole-4-carboxamide -> 5-Amino-1-(5-Phospho-D-ribosyl)imidazole-4-carboxamide + D-erythro-1-(Imidazol-4-yl)glycerol 3-phosphate + L-glutamate + H+  (cytosol)
   Genes: ERR1022302.contigs.RAST.CDS.380 and ERR1022302.contigs.RAST.CDS.381

6. imidazoleglycerol-phosphate dehydratase, EC 4.2.1.19
   D-erythro-1-(Imidazol-4-yl)glycerol 3-phosphate -> H2O + 3-(Imidazol-4-yl)-2-oxopropyl phosphate  (cytosol)
   Genes: ERR1022302.contigs.RAST.CDS.840

7. Histidinol-phosphate aminotransferase (EC 2.6.1.9)
   2-Oxoglutarate + L-Histidinol phosphate <-> L-glutamate + 3-(Imidazol-4-yl)-2-oxopropyl phosphate  (cytosol)
   Genes: ERR1022302.contigs.RAST.CDS.2902 and unknown gene

8. histidinol-phosphatase, EC 3.1.3.15
   H2O + L-Histidinol phosphate -> L-Histidinol + phosphate  (cytosol)
   Genes: ERR1022302.contigs.RAST.CDS.1768

9. L-histidinol:NAD+ oxidoreductase
   L-Histidinol + NAD+ <-> H+ + L-Histidinal + NADH  (cytosol)
   Genes: ERR1022302.contigs.RAST.CDS.839

10. L-histidinal:NAD+ oxidoreductase
   H2O + L-Histidinal + NAD+ -> 2 H+ + L-histidine + NADH  (cytosol)
   Genes: ERR1022302.contigs.RAST.CDS.839

11. Imidazole Acetaldeyde Dehydrogenase, EC 1.2.1.3
   H2O + imidazole-4-acetaldehyde + NAD+ -> 2 H+ + imidazol-4-ylacetate + NADH  (cytosol)
   Genes: ERR1022302.contigs.RAST.CDS.963

Genes: ERR1022302.contigs.RAST.CDS.838, ERR1022302.contigs.RAST.CDS.837, ERR1022302.contigs.RAST.CDS.839, ERR1022302.contigs.RAST.CDS.1768, ERR1022302.contigs.RAST.CDS.2902, ERR1022302.contigs.RAST.CDS.380, ERR1022302.contigs.RAST.CDS.381, ERR1022302.contigs.RAST.CDS.840, ERR1022302.contigs.RAST.CDS.963, ERR1022302.contigs.RAST.CDS.841, ERR1022302.contigs.RAST.CDS.2295

Subsystem: Histidine metabolism